Pyrimidine metabolism in Lactobacillus reuteri (strain DSM 20016)
Subsystem of Path2Models BMID000000141429, a genome-scale metabolic model of Lactobacillus reuteri (strain DSM 20016). It holds 71 reactions and 72 genes.
The model assigns no subsystems; reactions are grouped by the KEGG pathway of their KEGG reaction, so a group may be only a fragment of its pathway. Arrows are two-way because the pipeline did not curate directions.

1. ATP:UMP phosphotransferase, EC 2.7.4.14, 2.7.4.22, 2.7.4.25, 2.7.4.4
   UDP + ADP <-> ATP + UMP(2-)  (intracellular)
   Genes: Lreu_0686 or Lreu_0762 or MetaCyc_GC7Y_733_MONOMER or MetaCyc_GC7Y_809_MONOMER

2. UMP:diphosphate phospho-alpha-D-ribosyltransferase, EC 2.4.2.9
   uracil + 5-phosphoribosyl diphosphate <-> diphosphate(3-) + UMP(2-)  (intracellular)
   Genes: Lreu_0071 or Lreu_0456 or MetaCyc_GC7Y_73_MONOMER or MetaCyc_GC7Y_474_MONOMER

3. Orotidine-5'-phosphate:diphosphate phospho-alpha-D-ribosyl-transferase, EC 2.4.2.10
   orotate + 5-phosphoribosyl diphosphate <-> diphosphate(3-) + orotidine 5'-phosphate(3-)  (intracellular)
   Genes: Lreu_0127 or MetaCyc_GC7Y_127_MONOMER

4. orotidine-5'-phosphate carboxy-lyase (UMP-forming), EC 4.1.1.23
   H(+) + orotidine 5'-phosphate(3-) <-> CO(2) + UMP(2-)  (intracellular)
   Genes: Lreu_0126 or MetaCyc_GC7Y_126_MONOMER

5. ATP:uridine 5'-phosphotransferase, EC 2.7.1.48
   H(+) + ADP + UMP(2-) <-> uridine + ATP  (intracellular)
   Genes: Lreu_1215 or MetaCyc_GC7Y_1276_MONOMER

6. UTP:uridine 5'-phosphotransferase, EC 2.7.1.48
   2 H(+) + UDP + UMP(2-) <-> UTP (3-) + uridine  (intracellular)
   Genes: Lreu_1215

7. GTP:uridine 5'-phosphotransferase, EC 2.7.1.48
   H(+) + uridine + GTP <-> H(+) + GDP(2-) + UMP(2-)  (intracellular)
   Genes: Lreu_1215 or MetaCyc_GC7Y_1276_MONOMER

8. GTP:cytidine 5'-phosphotransferase, EC 2.7.1.-, 2.7.1.48
   H(+) + cytidine + GTP <-> H(+) + GDP(2-) + CMP  (intracellular)
   Genes: Lreu_1215

9. ITP:uridine 5'-phosphotransferase, EC 2.7.1.48
   2 H(+) + UMP(2-) + IDP <-> uridine + ITP(3-)  (intracellular)
   Genes: Lreu_1215

10. ITP:cytidine 5'-phosphotransferase, EC 2.7.1.48
   2 H(+) + CMP + IDP <-> cytidine + ITP(3-)  (intracellular)
   Genes: Lreu_1215

11. ATP:cytidine 5'-phosphotransferase, EC 2.7.1.-, 2.7.1.48, 2.7.1.76
   H(+) + CMP + ADP <-> ATP + cytidine  (intracellular)
   Genes: Lreu_1215

12. UTP:cytidine 5'-phosphotransferase, EC 2.7.1.48
   2 H(+) + UDP + CMP <-> UTP (3-) + cytidine  (intracellular)
   Genes: Lreu_1215

13. dATP:cytidine 5'-phosphotransferase, EC 2.7.1.48
   H(+) + CMP + dADP <-> dATP + cytidine  (intracellular)
   Genes: Lreu_1215

14. dGTP:cytidine 5'-phosphotransferase, EC 2.7.1.48
   2 H(+) + CMP + dGDP <-> cytidine + dGTP(3-)  (intracellular)
   Genes: Lreu_1215

15. dTTP:cytidine 5'-phosphotransferase, EC 2.7.1.48
   2 H(+) + dTDP + CMP <-> cytidine + dTTP(3-)  (intracellular)
   Genes: Lreu_1215

16. dCTP:cytidine 5'-phosphotransferase, EC 2.7.1.48
   2 H(+) + CMP + dCDP <-> cytidine + dCTP(3-)  (intracellular)
   Genes: Lreu_1215

17. dUTP:cytidine 5'-phosphotransferase, EC 2.7.1.48
   2 H(+) + CMP + dUDP <-> cytidine + dUTP(3-)  (intracellular)
   Genes: Lreu_1215

18. Cytidine-5'-monophosphate phosphohydrolase, EC 3.1.3.1, 3.1.3.2, 3.1.3.5
   H2O + CMP <-> cytidine + phosphate  (intracellular)
   Genes: Lreu_1029

19. Cytidine:orthophosphate alpha-D-ribosyltransferase, EC 2.4.2.2
   cytidine + phosphate <-> alpha-D-ribose 1-phosphate(2-) + cytosine  (intracellular)
   Genes: Lreu_0113

20. Cytosine aminohydrolase, EC 3.5.4.1
   H(+) + H2O + cytosine <-> NH4(+) + uracil  (intracellular)
   Genes: Lreu_0258

21. UTP:ammonia ligase (ADP-forming), EC 6.3.4.2
   2 H(+) + CTP(3-) + ADP + phosphate <-> UTP (3-) + NH4(+) + ATP  (intracellular)
   Genes: Lreu_0230

22. dCMP aminohydrolase, EC 3.5.4.12, 3.5.4.14
   H(+) + H2O + dCMP(2-) <-> NH4(+) + dUMP  (intracellular)
   Genes: Lreu_0644

23. dUTP nucleotidohydrolase, EC 3.6.1.19, 3.6.1.23
   H2O + dUTP(3-) <-> H(+) + diphosphate(3-) + dUMP  (intracellular)
   Genes: Lreu_0300 or Lreu_0542 or MetaCyc_GC7Y_314_MONOMER

24. ATP:dUMP phosphotransferase, EC 2.7.4.14, 2.7.4.22, 2.7.4.25, 2.7.4.4, 2.7.4.9, 2.7.4.-
   dUDP + ADP <-> dUMP + ATP  (intracellular)
   Genes: Lreu_0330

25. ATP:deoxyuridine 5'-phosphotransferase, EC 2.7.1.21, 2.7.1.76
   H(+) + dUMP + ADP <-> ATP + 2'-deoxyuridine  (intracellular)
   Genes: Lreu_0451 or MetaCyc_GC7Y_469_MONOMER

26. deoxyuridine:orthophosphate 2-deoxy-D-ribosyltransferase, EC 2.4.2.1, 2.4.2.2, 2.4.2.23, 2.4.2.4
   2'-deoxyuridine + phosphate <-> uracil + 2-deoxy-alpha-D-ribose 1-phosphate(2-)  (intracellular)
   Genes: Lreu_0114 or MetaCyc_GC7Y_113_MONOMER

27. thymidine:phosphate deoxy-alpha-D-ribosyltransferase, EC 2.4.2.2, 2.4.2.4
   thymidine + phosphate <-> thymine + 2-deoxy-alpha-D-ribose 1-phosphate(2-)  (intracellular)
   Genes: MetaCyc_GC7Y_113_MONOMER

28. Nucleoside:purine(pyrimidine) deoxy-D-ribosyltransferase, EC 2.4.2.6
   thymidine + nucleobase <-> 2'-deoxynucleoside + thymine  (intracellular)
   Genes: Lreu_0970

29. 5-Methylcytosine aminohydrolase, EC 3.5.4.1
   H(+) + H2O + 5-methylcytosine <-> NH4(+) + thymine  (intracellular)
   Genes: Lreu_0258

30. Deoxycytidine aminohydrolase, EC 3.5.4.14, 3.5.4.5
   H(+) + H2O + 2'-deoxycytidine <-> NH4(+) + 2'-deoxyuridine  (intracellular)

31. Cytidine aminohydrolase, EC 3.5.4.5
   H(+) + H2O + cytidine <-> NH4(+) + uridine  (intracellular)

32. dCTP aminohydrolase, EC 3.5.4.13, 3.5.4.14
   H(+) + H2O + dCTP(3-) <-> NH4(+) + dUTP(3-)  (intracellular)

33. dUTP:uridine 5'-phosphotransferase, EC 2.7.1.48
   2 H(+) + dUDP + UMP(2-) <-> uridine + dUTP(3-)  (intracellular)
   Genes: Lreu_1215

34. 2'-Deoxyuridine 5'-triphosphate:oxydized-thioredoxin 2'-oxidoreductase, EC 1.17.4.2
   thioredoxin disulfide + H2O + dUTP(3-) <-> UTP (3-) + thioredoxin  (intracellular)
   Genes: Lreu_1317

35. 2'-Deoxyuridine 5'-diphosphate:oxidized-thioredoxin 2'-oxidoreductase, EC 1.17.4.1
   thioredoxin + UDP <-> thioredoxin disulfide + H2O + dUDP  (intracellular)
   Genes: Lreu_0322 or Lreu_0323 or MetaCyc_GC7Y_336_MONOMER or MetaCyc_GC7Y_337_MONOMER or MetaCyc_GC7Y_338_MONOMER

36. ATP:dUDP phosphotransferase, EC 2.7.4.6
   H(+) + ATP + dUDP <-> dUTP(3-) + ADP  (intracellular)
   Genes: Lreu_0202

37. NADPH:oxidized-thioredoxin oxidoreductase, EC 1.6.4.5, 1.8.1.9
   H(+) + thioredoxin disulfide + NADPH <-> thioredoxin + NADP(+)  (intracellular)
   Genes: Lreu_0376 or Lreu_1071 or Lreu_1657 or MetaCyc_GC7Y_391_MONOMER

38. 2'-Deoxyuridine 5'-triphosphate:oxydized-thioredoxin 2'-oxidoreductase, EC 1.17.4.2
   thioredoxin + CTP(3-) <-> thioredoxin disulfide + H2O + dCTP(3-)  (intracellular)
   Genes: Lreu_1317

39. dCTP:uridine 5'-phosphotransferase, EC 2.7.1.48
   2 H(+) + dCDP + UMP(2-) <-> uridine + dCTP(3-)  (intracellular)
   Genes: Lreu_1215

40. ATP:dCDP phosphotransferase, EC 2.7.4.6
   H(+) + ATP + dCDP <-> dCTP(3-) + ADP  (intracellular)
   Genes: Lreu_0202 or MetaCyc_GC7Y_207_MONOMER

41. Deoxycytidine triphosphate:DNA deoxynucleotidyltransferase (DNA-directed), EC 2.7.7.7
   diphosphate(3-) + DNA <-> dCTP(3-) + DNA  (intracellular)
   Genes: Lreu_0002 or Lreu_0326 or Lreu_0332 or Lreu_0402 or Lreu_0646 or Lreu_0694 or Lreu_0750 or Lreu_1247

42. deoxythymidine triphosphate:DNA deoxynucleotidyltransferase (DNA-directed), EC 2.7.7.7
   diphosphate(3-) + DNA <-> dTTP(3-) + DNA  (intracellular)
   Genes: Lreu_0002 or Lreu_0326 or Lreu_0332 or Lreu_0402 or Lreu_0646 or Lreu_0694 or Lreu_0750 or Lreu_1247

43. dTTP:uridine 5'-phosphotransferase, EC 2.7.1.48
   2 H(+) + dTDP + UMP(2-) <-> uridine + dTTP(3-)  (intracellular)
   Genes: Lreu_1215

44. ATP:dTDP phosphotransferase, EC 2.7.4.6
   H(+) + dTDP + ATP <-> dTTP(3-) + ADP  (intracellular)
   Genes: Lreu_0202 or MetaCyc_GC7Y_207_MONOMER

45. dATP:uridine 5'-phosphotransferase, EC 2.7.1.48
   H(+) + dADP + UMP(2-) <-> dATP + uridine  (intracellular)
   Genes: Lreu_1215

46. dGTP:uridine 5'-phosphotransferase, EC 2.7.1.48
   2 H(+) + dGDP + UMP(2-) <-> uridine + dGTP(3-)  (intracellular)
   Genes: Lreu_1215

47. Uridine 5'-monophosphate phosphohydrolase, EC 3.1.3.1, 3.1.3.2, 3.1.3.25, 3.1.3.31, 3.1.3.5, 3.1.4.16
   H2O + UMP(2-) <-> uridine + phosphate  (intracellular)
   Genes: Lreu_1029

48. Uridine:phosphate alpha-D-ribosyltransferase, EC 2.4.2.2, 2.4.2.3
   uridine + phosphate <-> uracil + alpha-D-ribose 1-phosphate(2-)  (intracellular)

49. 2'-Deoxycytidine diphosphate:oxidized-thioredoxin 2'-oxidoreductase, EC 1.17.4.1
   thioredoxin + CDP <-> thioredoxin disulfide + H2O + dCDP  (intracellular)
   Genes: Lreu_0322 or Lreu_0323

50. ATP:dCMP phosphotransferase, EC 2.7.4.14, 2.7.4.25, 2.7.4.-
   dCDP + ADP <-> dCMP(2-) + ATP  (intracellular)
   Genes: Lreu_0762 or MetaCyc_GC7Y_809_MONOMER

51. 2'-Deoxycytidine 5'-monophosphate phosphohydrolase, EC 3.1.3.-, 3.1.3.5
   H2O + dCMP(2-) <-> 2'-deoxycytidine + phosphate  (intracellular)
   Genes: Lreu_1029

52. dCDP nucleotidohydrolase, EC 3.6.1.12, 3.6.1.15, 3.6.1.19, 3.6.1.6, 3.6.1.9
   H2O + dCDP <-> H(+) + dCMP(2-) + phosphate  (intracellular)
   Genes: Lreu_0762

53. UTP:RNA uridylyltransferase, EC 2.7.7.48, 2.7.7.52, 2.7.7.6
   diphosphate(3-) + A 3'-phosphopolynucleotide <-> UTP (3-) + A 3'-phosphopolynucleotide  (intracellular)
   Genes: Lreu_0229 or Lreu_1175 or Lreu_1457 or Lreu_1491 or Lreu_1492

54. CTP:RNA cytidylyltransferase (DNA-directed), EC 2.7.7.48, 2.7.7.6
   A 3'-phosphopolynucleotide + CTP(3-) <-> diphosphate(3-) + A 3'-phosphopolynucleotide  (intracellular)
   Genes: Lreu_0229 or Lreu_1175 or Lreu_1457 or Lreu_1491 or Lreu_1492

55. Uridine triphosphate pyrophosphohydrolase, EC 3.1.3.31, 3.1.4.1, 3.6.1.19, 3.6.1.23, 3.6.1.8, 3.6.1.9
   H(+) + diphosphate(3-) + UMP(2-) <-> UTP (3-) + H2O  (intracellular)
   Genes: Lreu_0542

56. ATP:UDP phosphotransferase, EC 2.7.4.6
   H(+) + UDP + ATP <-> UTP (3-) + ADP  (intracellular)
   Genes: Lreu_0202 or MetaCyc_GC7Y_207_MONOMER

57. UTP:L-glutamine amido-ligase (ADP-forming), EC 6.3.4.2
   2 H(+) + CTP(3-) + ADP + L-glutamate + phosphate <-> UTP (3-) + H2O + ATP + L-glutamine zwitterion  (intracellular)
   Genes: Lreu_0230 or MetaCyc_GC7Y_235_MONOMER

58. hydrogen-carbonate:L-glutamine amido-ligase (ADP-forming, carbamate-phosphorylating), EC 6.3.5.5
   H2O + 2 ATP + L-glutamine zwitterion + bicarbonate <-> 2 H(+) + carbamoyl phosphate(2-) + 2 ADP + L-glutamate + phosphate  (intracellular)
   Genes: Lreu_0085 or Lreu_0086 or Lreu_0930 or Lreu_0931 or MetaCyc_GC7Y_87_MONOMER or MetaCyc_GC7Y_88_MONOMER or MetaCyc_GC7Y_977_MONOMER or MetaCyc_GC7Y_978_MONOMER

59. carbamoyl-phosphate:L-aspartate carbamoyltransferase, EC 2.1.3.2
   H(+) + N-carbamoyl-L-aspartate(2-) + phosphate <-> carbamoyl phosphate(2-) + L-aspartate(1-)  (intracellular)
   Genes: Lreu_0123 or MetaCyc_GC7Y_123_MONOMER

60. 5,10-Methylenetetrahydrofolate:dUMP C-methyltransferase, EC 2.1.1.45
   (6R)-5,10-methylenetetrahydrofolate + dUMP <-> dTMP + dihydrofolate(2-)  (intracellular)
   Genes: Lreu_0769 or MetaCyc_GC7Y_816_MONOMER

61. ATP:dTMP phosphotransferase, EC 2.7.4.12, 2.7.4.9
   dTDP + ADP <-> dTMP + ATP  (intracellular)
   Genes: Lreu_0330 or MetaCyc_GC7Y_345_MONOMER

62. Thymidylate 5'-phosphohydrolase, EC 3.1.3.35, 3.1.3.5
   H2O + dTMP <-> thymidine + phosphate  (intracellular)
   Genes: Lreu_1029

63. ATP:thymidine 5'-phosphotransferase, EC 2.7.1.21
   H(+) + dTMP + ADP <-> ATP + thymidine  (intracellular)
   Genes: Lreu_0451 or MetaCyc_GC7Y_469_MONOMER

64. Cytidine ribohydrolase, EC 3.2.2.1, 3.2.2.3, 3.2.2.8
   H2O + cytidine <-> beta-D-ribose + cytosine  (intracellular)
   Genes: Lreu_0113

65. (S)-dihydroorotate:fumarate oxidoreductase, EC 1.3.98.1
   orotate + succinate(2-) <-> (S)-dihydroorotate + fumarate(2-)  (intracellular)
   Genes: Lreu_0125 or MetaCyc_GC7Y_125_MONOMER or MetaCyc_GC7Y_1372_MONOMER

66. (S)-dihydroorotate amidohydrolase, EC 3.5.2.3
   H2O + (S)-dihydroorotate <-> H(+) + N-carbamoyl-L-aspartate(2-)  (intracellular)
   Genes: Lreu_0124 or MetaCyc_GC7Y_124_MONOMER

67. (S)-dihydroorotate:quinone oxidoreductase, EC 1.3.5.2
   orotate + a quinol <-> a quinone + (S)-dihydroorotate  (intracellular)
   Genes: Lreu_0125

68. (S)-dihydroorotate:NAD+ oxidoreductase, EC 1.3.1.14, 1.3.3.2, 1.3.99.11
   H(+) + NADH(2-) + orotate <-> (S)-dihydroorotate + NAD(+)  (intracellular)
   Genes: Lreu_0125

69. ATP:CDP phosphotransferase, EC 2.7.4.3, 2.7.4.6
   H(+) + CDP + ATP <-> CTP(3-) + ADP  (intracellular)
   Genes: Lreu_0202 or MetaCyc_GC7Y_207_MONOMER

70. CTP phosphohydrolase, EC 3.1.3.2, 3.1.3.8, 3.1.4.16, 3.1.4.37, 3.6.1.15, 3.6.1.28, 3.6.1.3, 3.6.1.5, 3.6.1.6, 3.6.1.9, 3.6.3.44, 3.6.4.1, 3.6.4.12, 3.6.4.13, 3.6.4.2, 3.6.4.8, 3.6.4.9
   H2O + CTP(3-) <-> H(+) + CDP + phosphate  (intracellular)

71. ATP:CMP phosphotransferase, EC 2.7.4.14, 2.7.4.25, 2.7.4.3
   CDP + ADP <-> ATP + CMP  (intracellular)
   Genes: Lreu_0762 or MetaCyc_GC7Y_809_MONOMER

Genes: Lreu_0322, Lreu_0323, MetaCyc_GC7Y_336_MONOMER, MetaCyc_GC7Y_337_MONOMER, MetaCyc_GC7Y_338_MONOMER, Lreu_0686, Lreu_0762, MetaCyc_GC7Y_733_MONOMER, MetaCyc_GC7Y_809_MONOMER, Lreu_0085, Lreu_0086, Lreu_0930, Lreu_0931, MetaCyc_GC7Y_87_MONOMER, MetaCyc_GC7Y_88_MONOMER, MetaCyc_GC7Y_977_MONOMER, MetaCyc_GC7Y_978_MONOMER, Lreu_0123, MetaCyc_GC7Y_123_MONOMER, Lreu_0124, MetaCyc_GC7Y_124_MONOMER, Lreu_0125, MetaCyc_GC7Y_125_MONOMER, MetaCyc_GC7Y_1372_MONOMER, Lreu_0127, MetaCyc_GC7Y_127_MONOMER, Lreu_0229, Lreu_1175, Lreu_1457, Lreu_1491, Lreu_1492, Lreu_0202, MetaCyc_GC7Y_207_MONOMER, Lreu_0230, MetaCyc_GC7Y_235_MONOMER, Lreu_0071, Lreu_0456, MetaCyc_GC7Y_73_MONOMER, MetaCyc_GC7Y_474_MONOMER, Lreu_1215, MetaCyc_GC7Y_1276_MONOMER, Lreu_1029, Lreu_0258, Lreu_0113, Lreu_0376, Lreu_1071, Lreu_1657, MetaCyc_GC7Y_391_MONOMER, Lreu_1317, Lreu_0002, Lreu_0326, Lreu_0332, Lreu_0402, Lreu_0646, Lreu_0694, Lreu_0750, Lreu_1247, Lreu_0644, Lreu_0300, Lreu_0542, MetaCyc_GC7Y_314_MONOMER, Lreu_0330, Lreu_0451, MetaCyc_GC7Y_469_MONOMER, Lreu_0114, MetaCyc_GC7Y_113_MONOMER, Lreu_0769, MetaCyc_GC7Y_816_MONOMER, MetaCyc_GC7Y_345_MONOMER, Lreu_0970, Lreu_0126, MetaCyc_GC7Y_126_MONOMER